1262893.0 (lanl/friendlyNets): biotin biosynthesis I
Organism: Eubacterium sp. CAG:786
9 reactions and 5 genes.
The model file names no subsystems; reactions are grouped by the subsystem or pathway that their identifiers have in BiGG, VMH, KEGG or MetaCyc, so a group may be only a fragment of its pathway.

1. rxn41452_c0, EC 2.1.1.197
   S-Adenosyl-L-methionine + Malonyl-acyl-carrierprotein- → S-Adenosyl-homocysteine + Malonyl-acp-methyl-ester  (cytosol)

2. 3-oxo-glutaryl-[acp] methyl ester synthase (rxn47768_c0)
   Malonyl-acp-methyl-ester + Malonyl-acyl-carrierprotein- ⇌ CO2 + ACP + 3-Ketoglutaryl-ACP-methyl-ester  (cytosol)
   Genes: CCY20000.1 or CCY19594.1

3. 3-oxo-glutaryl-[acp] methyl ester reductase (rxn21857_c0), EC 1.1.1.100
   3-Ketoglutaryl-ACP-methyl-ester + NADPH + H+ ⇌ 3-Hydroxyglutaryl-ACP-methyl-ester + NADP  (cytosol)
   Genes: CCY20001.1

4. RXN-11477 (rxn21858_c0), EC 4.2.1.59
   3-Hydroxyglutaryl-ACP-methyl-ester → Enoylglutaryl-ACP-methyl-esters + H2O  (cytosol)
   Genes: CCY19955.1 or CCY19596.1

5. RXN-11478 (rxn21859_c0), EC 1.3.1.10
   NADPH + H+ + Enoylglutaryl-ACP-methyl-esters → Glutaryl-ACP-methyl-esters + NADP  (cytosol)

6. RXN-11479 (rxn21860_c0), EC 2.3.1.41
   Malonyl-acyl-carrierprotein- + Glutaryl-ACP-methyl-esters → CO2 + ACP + 3-Ketopimeloyl-ACP-methyl-esters  (cytosol)

7. 3-oxo-pimeloyl-[acp] methyl ester reductase (rxn21861_c0), EC 1.1.1.100
   3-Ketopimeloyl-ACP-methyl-esters + NADPH + H+ ⇌ NADP + 3-hydroxypimeloyl-ACP-methyl-esters  (cytosol)
   Genes: CCY20001.1

8. RXN-11481 (rxn21862_c0), EC 4.2.1.59
   3-hydroxypimeloyl-ACP-methyl-esters → Enoylpimeloyl-ACP-methyl-esters + H2O  (cytosol)
   Genes: CCY19955.1 or CCY19596.1

9. RXN-11482 (rxn21863_c0), EC 1.3.1.10
   NADPH + H+ + Enoylpimeloyl-ACP-methyl-esters → NADP + O-[S-(6-methoxycarbonylhexanoyl)pantetheine-4'-phosphoryl]-L-serine(1-) residue  (cytosol)

Genes: CCY20001.1, CCY19955.1, CCY19596.1, CCY20000.1, CCY19594.1